Vitamin B6 metabolism in an organism or community that the file does not name
Subsystem of allOutput (diCenzo-GC/Rhizobium_review_article), a genome-scale metabolic model of an organism or community that the file does not name. It holds 7 reactions and 6 genes.
The model file names no subsystems; reactions are grouped by the subsystem or pathway that their identifiers have in BiGG, VMH, KEGG or MetaCyc, so a group may be only a fragment of its pathway.

- H2O + NAD + D-Erythrose4-phosphate → NADH + 2 H+ + 4-Phosphoerythronate in the cytosol. D-erythrose 4-phosphate dehydrogenase (EC 1.2.1.72), encoded by UnknownC. PROTEIN_ASSOCIATION:UnknownC;KEGG_RID:R01825;PROTEIN_CLASS:1.2.1.72;SUPPORT_LEVEL:;REFERENCES:;This enzyme has not been identified in S. meliloti (Tazoe et al 2000, Tazoe et al 2006)
- NAD + 4-Phosphoerythronate ⇌ NADH + H+ + 2-Oxo-3-hydroxy-4-phosphobutanoate in the cytosol. Erythronate-4-phosphate dehydrogenase (EC 1.1.1.290), encoded by smc00985. PROTEIN_ASSOCIATION:PdxR;KEGG_RID:R04210;PROTEIN_CLASS:1.1.1.290;SUPPORT_LEVEL:Experimental;REFERENCES:Tazoe et al 2006; This study
- 2-Oxoglutarate + 4-(Phosphonooxy)-threonine ⇌ L-Glutamate + 2-Oxo-3-hydroxy-4-phosphobutanoate in the cytosol. Phosphoserine aminotransferase (EC 2.6.1.52), encoded by smc00640. PROTEIN_ASSOCIATION:SerC;KEGG_RID:R05085;PROTEIN_CLASS:2.6.1.52;SUPPORT_LEVEL:Predicted;REFERENCES:;The SerC enzyme is involved in both serine and pyridoxal biosynthesis in E. coli; however, our data was inconsistent with this dual function of SerC in S. meliloti (Figure S14).  It therefore remains unclear which gene encodes the enzyme responsible for this reaction.
- NAD + 4-(Phosphonooxy)-threonine ⇌ NADH + H+ + 2-Amino-3-oxo-4-phosphonooxybutyrate in the cytosol. 4-hydroxythreonine-4-phosphate dehydrogenase   catalyzed (EC 1.1.1.262), encoded by smc00580. PROTEIN_ASSOCIATION:PdxA1;KEGG_RID:R05681;PROTEIN_CLASS:1.1.1.262;SUPPORT_LEVEL:Experimental;REFERENCES:This study
- H+ + 2-Amino-3-oxo-4-phosphonooxybutyrate → CO2 + 3-Amino-2-oxopropyl phosphate in the cytosol. 4-hydroxythreonine-4-phosphate dehydrogenase   spontaneous, spontaneous (no gene). PROTEIN_ASSOCIATION:Spontaneous;KEGG_RID:R07406;PROTEIN_CLASS:;SUPPORT_LEVEL:;REFERENCES:
- 1-deoxy-D-xylulose5-phosphate + 3-Amino-2-oxopropyl phosphate → 2 H2O + Phosphate + 2 H+ + Pyridoxine phosphate in the cytosol. pyridoxine 5'-phosphate synthase (EC 2.6.99.2), encoded by smc01407. PROTEIN_ASSOCIATION:PdxJ;KEGG_RID:R05838;PROTEIN_CLASS:2.6.99.2;SUPPORT_LEVEL:Experimental;REFERENCES:This study
- O2 + Pyridoxine phosphate → Pyridoxal phosphate + H2O2 in the cytosol. Pyridoxamine 5'-phosphate oxidase (EC 1.4.3.5), encoded by smc00069. PROTEIN_ASSOCIATION:PdxH;KEGG_RID:R00278;PROTEIN_CLASS:1.4.3.5;SUPPORT_LEVEL:Experimental;REFERENCES:This study

Genes: UnknownC, smc00985, smc00640, smc00580, smc01407, smc00069